A KEGG organism pathway
Organism: Bartonella krasnovii OE 1-1 (Prokaryotes > Bacteria > Alphaproteobacteria > Bartonella)
Projected from a reference pathway through KEGG orthologs, so not all of it need apply to this organism.

[Reactions]
* 2-Carboxy-2,5-dihydro-5-oxofuran-2-acetate => 2-Oxo-2,3-dihydrofuran-5-acetate. 2-Carboxy-2,5-dihydro-5-oxofuran-2-acetate <=> 2-Oxo-2,3-dihydrofuran-5-acetate + CO2 (R03470, EC 4.1.1.44). Catalysed by 4-carboxymuconolactone decarboxylase: D1092_02775, D1092_02780.

This pathway is Degradation of aromatic compounds - Bartonella krasnovii OE 1-1.
KEGG pathway barn01220
Class: Pathway map
